Model Exported from COBRA Toolbox (ashi198/GSMM_internship): Aminobenzoate degradation
Organism: an organism or community that the file does not name
29 reactions and 30 genes.

1. Anthranilate,NADH:oxygen oxidoreductase (1,2-hydroxylating, deaminating, decarboxylating)
   NADH + Oxygen + H+ + Anthranilate <-> NAD+ + CO2 + Ammonia + Catechol  (unknownCompartment1)
   Genes: WP_102297380.1 or WP_102296463.1 or WP_102295075.1 or WP_102300377.1
   Note: Included by getKEGGModelForOrganism (using HMMs)

2. anthranilate,NADPH:oxygen oxidoreductase (1,2-hydroxylating, deaminating, decarboxylating)
   NADPH + Oxygen + H+ + Anthranilate <-> NADP+ + CO2 + Ammonia + Catechol  (unknownCompartment1)
   Genes: WP_102297380.1 or WP_102296463.1 or WP_102295075.1 or WP_102300377.1
   Note: Included by getKEGGModelForOrganism (using HMMs)

3. nitrobenzene 1,2-dioxygenase
   NADH + Oxygen + H+ + Nitrobenzene <-> NAD+ + Nitrite + Catechol  (unknownCompartment1)
   Genes: WP_009848201.1 or WP_102296463.1 or WP_102295075.1 or WP_102300377.1
   Note: Included by getKEGGModelForOrganism (using HMMs)

4. R12301
   Oxygen + o-Methoxyphenol + [Reduced NADPH---hemoprotein reductase] <-> H2O + Formaldehyde + Catechol + [Oxidized NADPH---hemoprotein reductase]  (unknownCompartment1)
   Genes: WP_009848201.1 or WP_102296463.1 or WP_102300377.1
   Note: Included by getKEGGModelForOrganism (using HMMs)

5. vanillate:oxygen oxidoreductase (demethylating)
   NADH + Oxygen + H+ + Vanillate <-> H2O + NAD+ + Formaldehyde + 3,4-Dihydroxybenzoate  (unknownCompartment1)
   Genes: WP_102296463.1 or WP_102300377.1
   Note: Included by getKEGGModelForOrganism (using HMMs)

6. 5,5'-dehydrodivanillate,NADPH:oxygen oxidoreductase (demethylating)
   NADPH + Oxygen + H+ + 5,5'-Dehydrodivanillate <-> H2O + NADP+ + Formaldehyde + 2,2',3-Trihydroxy-3'-methoxy-5,5'-dicarboxybiphenyl  (unknownCompartment1)
   Genes: WP_102297380.1
   Note: Included by getKEGGModelForOrganism (using HMMs)

7. parathion,NADPH---hemoprotein reductase:oxygen oxidoreductase (paraoxon-forming)
   Oxygen + [Reduced NADPH---hemoprotein reductase] + Parathion <-> H2O + Sulfur + [Oxidized NADPH---hemoprotein reductase] + Paraoxon  (unknownCompartment1)
   Genes: WP_102300388.1
   Note: Included by getKEGGModelForOrganism (using HMMs)

8. Anthranilate:CoA ligase (AMP-forming)
   ATP + CoA + Anthranilate <-> Diphosphate + AMP + Anthraniloyl-CoA  (unknownCompartment1)
   Genes: WP_102296063.1 or WP_102298739.1
   Note: Included by getKEGGModelForOrganism (using HMMs)

9. anthranilyl-CoA,NADH:oxygen oxidoreductase (de-aromatizing)
   2 NADH + Oxygen + 2 H+ + Anthraniloyl-CoA <-> H2O + 2 NAD+ + 2-Amino-5-oxocyclohex-1-enecarbonyl-CoA  (unknownCompartment1)
   Genes: WP_198592809.1 or WP_099165616.1
   Note: Included by getKEGGModelForOrganism (using HMMs)

10. anthranilyl-CoA,NADH:oxygen oxidoreductase (de-aromatizing)
   2 NADPH + Oxygen + 2 H+ + Anthraniloyl-CoA <-> H2O + 2 NADP+ + 2-Amino-5-oxocyclohex-1-enecarbonyl-CoA  (unknownCompartment1)
   Genes: WP_198592809.1 or WP_099165616.1
   Note: Included by getKEGGModelForOrganism (using HMMs)

11. (S)-3-hydroxybutanoyl-CoA hydro-lyase
   (S)-3-Hydroxybutanoyl-CoA <-> H2O + Crotonoyl-CoA  (unknownCompartment1)
   Genes: WP_009848167.1 or WP_198592813.1 or WP_010439547.1 or WP_102297522.1
   Note: Included by getKEGGModelForOrganism (using HMMs)

12. gallate carboxy-lyase
   Gallate <-> CO2 + 1,2,3-Trihydroxybenzene  (unknownCompartment1)
   Genes: WP_016787846.1
   Note: Included by getKEGGModelForOrganism (using HMMs)

13. rxn06609
   Acceptor + (S)-4-Hydroxymandelate <-> Reduced acceptor + 4-Hydroxyphenylglyoxylate  (unknownCompartment1)
   Genes: WP_017083007.1
   Note: Included by getKEGGModelForOrganism (using HMMs)

14. 4-Hydroxybenzoylformate carboxy-lyase
   4-Hydroxyphenylglyoxylate <-> CO2 + 4-Hydroxybenzaldehyde  (unknownCompartment1)
   Genes: WP_065105564.1 or WP_102281292.1 or WP_102296844.1
   Note: Included by getKEGGModelForOrganism (using HMMs)

15. 4-hydroxybenzaldehyde:NAD+ oxidoreductase
   H2O + NAD+ + 4-Hydroxybenzaldehyde <-> NADH + H+ + 4-Hydroxybenzoate  (unknownCompartment1)
   Genes: WP_102296976.1 or WP_102300153.1 or WP_004730413.1 or WP_102295481.1
   Note: Included by getKEGGModelForOrganism (using HMMs)

16. 4-hydroxybenzoate carboxy-lyase (phenol-forming)
   4-Hydroxybenzoate <-> CO2 + Phenol  (unknownCompartment1)
   Genes: WP_102364479.1 or WP_016787846.1
   Note: Included by getKEGGModelForOrganism (using HMMs)

17. 4-hydroxybenzaldehyde:NADP+ oxidoreductase
   H2O + NADP+ + 4-Hydroxybenzaldehyde <-> NADPH + H+ + 4-Hydroxybenzoate  (unknownCompartment1)
   Genes: WP_102296976.1 or WP_102298609.1 or WP_102300153.1 or WP_004730413.1 or WP_102295481.1
   Note: Included by getKEGGModelForOrganism (using HMMs)

18. 4-hydroxybenzoate:CoA ligase (AMP-forming)
   ATP + CoA + 4-Hydroxybenzoate <-> Diphosphate + AMP + 4-Hydroxybenzoyl-CoA  (unknownCompartment1)
   Genes: WP_102298739.1
   Note: Included by getKEGGModelForOrganism (using HMMs)

19. NADPH:p-benzoquinone oxidoreductase
   NADPH + H+ + p-Benzoquinone <-> NADP+ + Hydroquinone  (unknownCompartment1)
   Genes: WP_102364407.1
   Note: Included by getKEGGModelForOrganism (using HMMs)

20. Acylamide aminohydrolase
   H2O + Benzamide <-> Ammonia + Benzoate  (unknownCompartment1)
   Genes: WP_102296710.1
   Note: Included by getKEGGModelForOrganism (using HMMs)

21. Benzaldehyde:NAD+ oxidoreductase
   H2O + NAD+ + Benzaldehyde <-> NADH + H+ + Benzoate  (unknownCompartment1)
   Genes: WP_102296976.1 or WP_102300153.1 or WP_004730413.1 or WP_102295481.1
   Note: Included by getKEGGModelForOrganism (using HMMs)

22. benzoate:CoA ligase (AMP-forming)
   ATP + CoA + Benzoate <-> Diphosphate + AMP + Benzoyl-CoA  (unknownCompartment1)
   Genes: WP_102298739.1
   Note: Included by getKEGGModelForOrganism (using HMMs)

23. Nitrile aminohydrolase
   2 H2O + Benzonitrile <-> Ammonia + Benzoate  (unknownCompartment1)
   Genes: WP_102299954.1 or WP_102298497.1
   Note: Included by getKEGGModelForOrganism (using HMMs)

24. vanillin:NAD oxidoreductase
   H2O + NAD+ + 4-Hydroxy-3-methoxy-benzaldehyde <-> NADH + H+ + Vanillate  (unknownCompartment1)
   Genes: WP_102296976.1 or WP_102298609.1 or WP_102300153.1 or WP_004730413.1
   Note: Included by getKEGGModelForOrganism (using HMMs)

25. mandelamide hydrolase
   H2O + (R)-Mandelamide <-> Ammonia + (R)-Mandelate  (unknownCompartment1)
   Genes: WP_102296710.1
   Note: Included by getKEGGModelForOrganism (using HMMs)

26. 3-(hydroxyamino)phenol hydroxymutase
   3-Hydroxyaminophenol <-> Aminohydroquinone  (unknownCompartment1)
   Genes: WP_017107904.1
   Note: Included by getKEGGModelForOrganism (using HMMs)

27. (S)-2-hydroxy-2-phenylacetate:acceptor 2-oxidoreductase
   FMN + (S)-Mandelate <-> Reduced FMN + alpha-Oxo-benzeneacetic acid  (unknownCompartment1)
   Genes: WP_017083007.1
   Note: Included by getKEGGModelForOrganism (using HMMs)

28. benzoylformate carboxy-lyase (benzaldehyde-forming)
   alpha-Oxo-benzeneacetic acid <-> CO2 + Benzaldehyde  (unknownCompartment1)
   Genes: WP_065105564.1 or WP_102281292.1 or WP_102296844.1
   Note: Included by getKEGGModelForOrganism (using HMMs)

29. 3-(hydroxyamino)phenol hydroxymutase
   3-Hydroxyaminophenol <-> 4-Aminocatechol  (unknownCompartment1)
   Genes: WP_017107904.1
   Note: Included by getKEGGModelForOrganism (using HMMs)

Genes: WP_102297380.1, WP_102296463.1, WP_102295075.1, WP_102300377.1, WP_102296063.1, WP_102298739.1, WP_102364479.1, WP_016787846.1, WP_102296976.1, WP_102300153.1, WP_004730413.1, WP_102295481.1, WP_102298609.1, WP_065105564.1, WP_102281292.1, WP_102296844.1, WP_009848167.1, WP_198592813.1, WP_010439547.1, WP_102297522.1, WP_198592809.1, WP_099165616.1, WP_017083007.1, WP_102364407.1, WP_102300388.1, WP_102296710.1, WP_102299954.1, WP_102298497.1, WP_017107904.1, WP_009848201.1